One subsystem of 1358410.3 (emmamglass/Bacterial_Pathogens_GENRE_Database), a genome-scale metabolic model of Campylobacter coli 15-537360: 3 reactions and 3 genes.
The model file names no subsystems; reactions are grouped by the subsystem or pathway that their identifiers have in BiGG, VMH, KEGG or MetaCyc, so a group may be only a fragment of its pathway.
Gene identifiers with a prefix, such as ccc:G157_00515, appear to be sequence matches in KEGG and can belong to other species.

reaction | equation | compartment | EC | gene rule | PMID
Glutamate Racemase | L-Glutamate <-> D-Glutamate | cytosol | 5.1.1.3 | ccc:G157_00515 | -
UDP-N-acetylmuramoyl-L-alanine:D-glutamate ligase(ADP-forming) | UDP-N-acetylmuramoyl-L-alanine + ATP + D-Glutamate -> UDP-N-acetylmuramoyl-L-alanyl-D-glutamate + ADP + Phosphate + H+ | cytosol | 6.3.2.9 | ccq:N149_0430 | -
UDP-N-acetylmuramate:L-alanine ligase (ADP-forming) | ATP + L-Alanine + UDP-MurNAc -> UDP-N-acetylmuramoyl-L-alanine + ADP + Phosphate + H+ | cytosol | 6.3.2.8 | ccof:VC76_05135 | -

Genes: ccc:G157_00515, ccof:VC76_05135, ccq:N149_0430

Subsystem: D-Glutamine and D-glutamate metabolism